Phenylalanine metabolism - Achromobacter sp. AONIH1
KEGG pathway achr00360
Organism: Achromobacter sp. AONIH1 (Prokaryotes > Bacteria > Betaproteobacteria > Achromobacter)
Derived from the reference map by orthology, which does not show that the pathway is active here.
Class: Metabolism > Amino acid metabolism

Trans-cinnamate degradation, trans-cinnamate => acetyl-CoA (module M00545, partly present):
1) trans-Cinnamate => cis-3-(3-Carboxyethenyl)-3,5-cyclohexadiene-1,2-diol. trans-Cinnamate + Oxygen + NADH + H+ <=> cis-3-(3-Carboxyethenyl)-3,5-cyclohexadiene-1,2-diol + NAD+ (R06783, EC 1.14.12.19). Catalysed by 3-phenylpropionate/trans-cinnamate dioxygenase ferredoxin reductase component: C2U31_23350, C2U31_20025; 3-phenylpropionate/trans-cinnamate dioxygenase ferredoxin component: C2U31_23345.
2) cis-3-(3-Carboxyethenyl)-3,5-cyclohexadiene-1,2-diol => trans-2,3-Dihydroxycinnamate. Reaction R06785. No gene is listed for this step.
3) From the substrate of step 1: trans-Cinnamate => trans-3-Hydroxycinnamate. Reaction R06781. No gene is listed for this step.
4) trans-3-Hydroxycinnamate => trans-2,3-Dihydroxycinnamate. trans-3-Hydroxycinnamate + Oxygen + NADH + H+ <=> trans-2,3-Dihydroxycinnamate + H2O + NAD+ (R06787, EC 1.14.13.127). Catalysed by 3-(3-hydroxy-phenyl)propionate hydroxylase: C2U31_25610, C2U31_00170.
5) trans-2,3-Dihydroxycinnamate => 2-Hydroxy-6-ketononatrienedioate. Reaction R06788. No gene is listed for this step.
6) 2-Hydroxy-6-ketononatrienedioate => 2-Hydroxy-2,4-pentadienoate. 2-Hydroxy-6-ketononatrienedioate + H2O <=> 2-Hydroxy-2,4-pentadienoate + Fumarate (R06789, EC 3.7.1.14). Catalysed by 2-hydroxy-6-oxonona-2,4-dienedioate hydrolase: C2U31_19585, C2U31_25035.
7) 2-Hydroxy-2,4-pentadienoate => 4-Hydroxy-2-oxopentanoate. 2-Hydroxy-2,4-pentadienoate + H2O <=> 4-Hydroxy-2-oxopentanoate (R02601, EC 4.2.1.80). Catalysed by 2-keto-4-pentenoate hydratase: C2U31_19565.
8) 4-Hydroxy-2-oxopentanoate => Acetaldehyde. Acetaldehyde + Pyruvate <=> 4-Hydroxy-2-oxopentanoate (R00750, EC 4.1.3.39). Catalysed by 4-hydroxy 2-oxovalerate aldolase: dmpG (C2U31_03430).
9) Acetaldehyde <=> Acetyl-CoA. Acetaldehyde + CoA + NAD+ <=> Acetyl-CoA + NADH + H+ (R00228, EC 1.2.1.10). Catalysed by acetaldehyde dehydrogenase: C2U31_03435.

Phenylacetate degradation, phenylaxetate => acetyl-CoA/succinyl-CoA (module M00878, partly present):
1) Phenylacetic acid => Phenylacetyl-CoA. ATP + Phenylacetic acid + CoA <=> AMP + Diphosphate + Phenylacetyl-CoA (R02539, EC 6.2.1.30). Catalysed by phenylacetate-CoA ligase: paaF (C2U31_14385).
2) Phenylacetyl-CoA => 2-(1,2-Epoxy-1,2-dihydrophenyl)acetyl-CoA. Phenylacetyl-CoA + Oxygen + NADPH + H+ <=> 2-(1,2-Epoxy-1,2-dihydrophenyl)acetyl-CoA + H2O + NADP+ (R09838, EC 1.14.13.149). Catalysed by ring-1,2-phenylacetyl-CoA epoxidase subunit PaaA: C2U31_14345; ring-1,2-phenylacetyl-CoA epoxidase subunit PaaB: C2U31_14350; ring-1,2-phenylacetyl-CoA epoxidase subunit PaaC: paaI (C2U31_14355); ring-1,2-phenylacetyl-CoA epoxidase subunit PaaD: paaJ (C2U31_14360); ring-1,2-phenylacetyl-CoA epoxidase subunit PaaE: paaK (C2U31_14365).
3) 2-(1,2-Epoxy-1,2-dihydrophenyl)acetyl-CoA <=> 2-Oxepin-2(3H)-ylideneacetyl-CoA (R09837, EC 5.3.3.18). Catalysed by 2-(1,2-epoxy-1,2-dihydrophenyl)acetyl-CoA isomerase: C2U31_09180, paaB (C2U31_14375), C2U31_23775.
4) 2-Oxepin-2(3H)-ylideneacetyl-CoA => 3-Oxo-5,6-dehydrosuberyl-CoA semialdehyde. Reaction R09836. No gene is listed for this step.
5) 3-Oxo-5,6-dehydrosuberyl-CoA semialdehyde => 3-Oxo-5,6-dehydrosuberyl-CoA. Reaction R09820. No gene is listed for this step.
6) 3-Oxo-5,6-dehydrosuberyl-CoA => 5-Carboxy-2-pentenoyl-CoA. 3-Oxo-5,6-dehydrosuberyl-CoA + CoA <=> 5-Carboxy-2-pentenoyl-CoA + Acetyl-CoA (R09839, EC 2.3.1.223). Catalysed by 2-(1,2-epoxy-1,2-dihydrophenyl)acetyl-CoA isomerase: C2U31_09180, paaB, C2U31_23775.
7) 5-Carboxy-2-pentenoyl-CoA => (3S)-3-Hydroxyadipyl-CoA. 5-Carboxy-2-pentenoyl-CoA + H2O <=> (3S)-3-Hydroxyadipyl-CoA (R06942, EC 4.2.1.17). Catalysed by enoyl-CoA hydratase: C2U31_06815.
8) (3S)-3-Hydroxyadipyl-CoA => 3-Oxoadipyl-CoA. (3S)-3-Hydroxyadipyl-CoA + NAD+ <=> 3-Oxoadipyl-CoA + NADH + H+ (R06941, EC 1.1.1.157). Catalysed by 3-hydroxybutyryl-CoA dehydrogenase: C2U31_02105, C2U31_07015, C2U31_16510, C2U31_23405.
9) 3-Oxoadipyl-CoA => Succinyl-CoA. Reaction R00829. No gene is listed for this step.

Further reactions:
* 2-Hydroxy-6-oxonona-2,4-diene-1,9-dioate => Succinate + 2-Hydroxy-2,4-pentadienoate. 2-Hydroxy-2,4-pentadienoate + Succinate <=> 2-Hydroxy-6-oxonona-2,4-diene-1,9-dioate + H2O (R02603, EC 3.7.1.14). Catalysed by 2-hydroxy-6-oxonona-2,4-dienedioate hydrolase: C2U31_19585, C2U31_25035.
* 3-(3-Hydroxyphenyl)propanoic acid => 3-(2,3-Dihydroxyphenyl)propanoate. 3-(3-Hydroxyphenyl)propanoic acid + Oxygen + NADH + H+ <=> 3-(2,3-Dihydroxyphenyl)propanoate + H2O + NAD+ (R06786, EC 1.14.13.127). Catalysed by 3-(3-hydroxy-phenyl)propionate hydroxylase: C2U31_25610, C2U31_00170.
* Phenylpropanoate => cis-3-(Carboxy-ethyl)-3,5-cyclo-hexadiene-1,2-diol. Phenylpropanoate + Oxygen + NADH + H+ <=> cis-3-(Carboxy-ethyl)-3,5-cyclo-hexadiene-1,2-diol + NAD+ (R06782, EC 1.14.12.19). Catalysed by 3-phenylpropionate/trans-cinnamate dioxygenase ferredoxin reductase component: C2U31_23350, C2U31_20025; 3-phenylpropionate/trans-cinnamate dioxygenase ferredoxin component: C2U31_23345.
* Phenylacetyl-CoA => Phenylacetic acid. Phenylacetyl-CoA + H2O <=> Phenylacetic acid + CoA (R09840, EC 3.1.2.-). Catalysed by acyl-CoA thioesterase: paaD (C2U31_14380).
* Phenylpyruvate <=> L-Phenylalanine. L-Phenylalanine + 2-Oxoglutarate <=> Phenylpyruvate + L-Glutamate (R00694, EC 2.6.1.1, 2.6.1.57, 2.6.1.9). Catalysed by aspartate aminotransferase: C2U31_07800, C2U31_05205; histidinol-phosphate aminotransferase: C2U31_25370, C2U31_14175, C2U31_05905; aromatic-amino-acid transaminase: C2U31_23850.
* D-Phenylalanine => Phenylpyruvate. D-Phenylalanine + H2O + Quinone <=> Phenylpyruvate + Ammonia + Hydroquinone (R01374, EC 1.4.5.1). Catalysed by D-amino-acid dehydrogenase: C2U31_16500, C2U31_25455, C2U31_17170, C2U31_21395, C2U31_08845, C2U31_27410.
* Phenylpyruvate => 2-Hydroxyphenylacetate. Phenylpyruvate + Oxygen <=> 2-Hydroxyphenylacetate + CO2 (R01372, EC 1.13.11.27). Catalysed by 4-hydroxyphenylpyruvate dioxygenase: hppD (C2U31_08660).
* Phenylacetaldehyde <=> Phenylacetic acid. Phenylacetaldehyde + NAD+ + H2O <=> Phenylacetic acid + NADH + H+ (R02536, EC 1.2.1.39). Catalysed by phenylacetaldehyde dehydrogenase: C2U31_25700.
* D-Phenylalanine <=> Phenylpyruvate. D-Phenylalanine + 2-Oxoglutarate <=> Phenylpyruvate + D-Glutamate (R01582, EC 2.6.1.21). Catalysed by D-alanine transaminase: C2U31_03875.
* 2-Phenylacetamide => Phenylacetic acid. 2-Phenylacetamide + H2O <=> Phenylacetic acid + Ammonia (R02540, EC 3.5.1.4). Catalysed by amidase: C2U31_13450, C2U31_22285, C2U31_15630, C2U31_15925, C2U31_17680.
* L-Phenylalanine => N-Acetyl-L-phenylalanine. Acetyl-CoA + L-Phenylalanine <=> CoA + N-Acetyl-L-phenylalanine (R00693, EC 2.3.1.53). Catalysed by L-phenylalanine/L-methionine N-acetyltransferase: C2U31_21685.
* L-Phenylalanine => 2-Phenylacetamide. L-Phenylalanine + Oxygen <=> 2-Phenylacetamide + CO2 (R00698, EC 1.11.1.21). Catalysed by catalase-peroxidase: katG (C2U31_04875).
* Phenylethyl alcohol <=> Phenylacetaldehyde. Phenylethyl alcohol + NAD+ <=> Phenylacetaldehyde + NADH + H+ (R02611, EC 1.1.1.90). Catalysed by aryl-alcohol dehydrogenase: C2U31_10400.
